Tepidimicrobiaceae_MAG_08__testmultiplegenomes_RAST_fbamodel_SEED_model (TheMEMOLab/SalmonMicrobialGenomeAtlas_SMGA): Transport
Organism: an organism or community that the file does not name
110 reactions and 69 genes.
The model file names no subsystems; reactions are grouped by the subsystem or pathway that their identifiers have in BiGG, VMH, KEGG or MetaCyc, so a group may be only a fragment of its pathway.

1. Transport of dicarboxylates extracellular, EC 2.A.56.-.-
   H+ [extracellular_0] + Fumarate [extracellular_0] <=> H+ [cytosol_0] + Fumarate [cytosol_0]
   Genes: Tepidimicrobiaceae_MAG_08__testmultiplegenomes.RAST.CDS.1912

2. phosphate transporting ATPase, EC 3.6.3.27, 3.A.1.7.-, 7.3.2.1
   H2O [cytosol_0] + ATP [cytosol_0] + Phosphate [extracellular_0] => ADP [cytosol_0] + 2 Phosphate [cytosol_0] + H+ [cytosol_0]
   Genes: Tepidimicrobiaceae_MAG_08__testmultiplegenomes.RAST.CDS.1089 or Tepidimicrobiaceae_MAG_08__testmultiplegenomes.RAST.CDS.1090 or Tepidimicrobiaceae_MAG_08__testmultiplegenomes.RAST.CDS.1092 or (Tepidimicrobiaceae_MAG_08__testmultiplegenomes.RAST.CDS.112 or Tepidimicrobiaceae_MAG_08__testmultiplegenomes.RAST.CDS.1884 or Tepidimicrobiaceae_MAG_08__testmultiplegenomes.RAST.CDS.113) or Tepidimicrobiaceae_MAG_08__testmultiplegenomes.RAST.CDS.1091

3. D glucose transport via PEP Pyr PTS
   D-Glucose [extracellular_0] + Phosphoenolpyruvate [cytosol_0] => Pyruvate [cytosol_0] + D-glucose-6-phosphate [cytosol_0]
   Genes: Tepidimicrobiaceae_MAG_08__testmultiplegenomes.RAST.CDS.1002

4. phosphate transport inout via three Na plus symporter, EC 2.A.58.-.-
   Phosphate [extracellular_0] + 3 Na+ [extracellular_0] => Phosphate [cytosol_0] + 3 Na+ [cytosol_0]
   Genes: Tepidimicrobiaceae_MAG_08__testmultiplegenomes.RAST.CDS.1782

5. O2 transport via diffusion
   O2 [extracellular_0] => O2 [cytosol_0]
   Genes: unknown gene

6. CO2 transporter via diffusion
   CO2 [extracellular_0] <=> CO2 [cytosol_0]
   Genes: unknown gene

7. Methane Transport
   Methane [extracellular_0] <=> Methane [cytosol_0]
   Genes: unknown gene

8. Proton sodium antiport
   2 H+ [cytosol_0] + Na+ [extracellular_0] <=> 2 H+ [extracellular_0] + Na+ [cytosol_0]
   Genes: (Tepidimicrobiaceae_MAG_08__testmultiplegenomes.RAST.CDS.1009 and (Tepidimicrobiaceae_MAG_08__testmultiplegenomes.RAST.CDS.1277 or Tepidimicrobiaceae_MAG_08__testmultiplegenomes.RAST.CDS.1804 or Tepidimicrobiaceae_MAG_08__testmultiplegenomes.RAST.CDS.1057)) or Tepidimicrobiaceae_MAG_08__testmultiplegenomes.RAST.CDS.1009 or Tepidimicrobiaceae_MAG_08__testmultiplegenomes.RAST.CDS.266 or (Tepidimicrobiaceae_MAG_08__testmultiplegenomes.RAST.CDS.1485 or Tepidimicrobiaceae_MAG_08__testmultiplegenomes.RAST.CDS.920) or Tepidimicrobiaceae_MAG_08__testmultiplegenomes.RAST.CDS.165

9. hydrogen transport via diffusion (extracellular to periplasm)
   H2 [cytosol_0] <=> H2 [extracellular_0]
   Genes: unknown gene

10. H2Ot5
   H2O [extracellular_0] <=> H2O [cytosol_0]
   Genes: unknown gene

11. L-lactate reversible transport via proton symport
   H+ [cytosol_0] + L-Lactate [cytosol_0] => L-Lactate [extracellular_0] + H+ [extracellular_0]
   Genes: unknown gene

12. Transport of succinate extracellular, EC 2.A.56.-.-
   Succinate [extracellular_0] + H+ [extracellular_0] <=> Succinate [cytosol_0] + H+ [cytosol_0]
   Genes: Tepidimicrobiaceae_MAG_08__testmultiplegenomes.RAST.CDS.1912

13. L-methionine R-oxide transport via ABC system
   H2O [cytosol_0] + ATP [cytosol_0] + L-methionine R-oxide [extracellular_0] => ADP [cytosol_0] + Phosphate [cytosol_0] + H+ [cytosol_0] + L-methionine R-oxide [cytosol_0]
   Genes: Tepidimicrobiaceae_MAG_08__testmultiplegenomes.RAST.CDS.836 and Tepidimicrobiaceae_MAG_08__testmultiplegenomes.RAST.CDS.837

14. Lead (Pb+2) ABC transporter
   H2O [cytosol_0] + ATP [cytosol_0] + Pb [cytosol_0] => ADP [cytosol_0] + Phosphate [cytosol_0] + H+ [cytosol_0] + Pb [extracellular_0]
   Genes: Tepidimicrobiaceae_MAG_08__testmultiplegenomes.RAST.CDS.1751

15. arsenobetaine transport in via proton symport
   H+ [extracellular_0] + ARSENOBETAINE [extracellular_0] <=> H+ [cytosol_0] + ARSENOBETAINE [cytosol_0]
   Genes: Tepidimicrobiaceae_MAG_08__testmultiplegenomes.RAST.CDS.1017 or Tepidimicrobiaceae_MAG_08__testmultiplegenomes.RAST.CDS.1760

16. oligopeptide transporting ATPase, EC 3.6.3.23, 3.A.1.5.-
   H2O [cytosol_0] + ATP [cytosol_0] + L-alanylglycine [extracellular_0] => ADP [cytosol_0] + Phosphate [cytosol_0] + H+ [cytosol_0] + L-alanylglycine [cytosol_0]
   Genes: Tepidimicrobiaceae_MAG_08__testmultiplegenomes.RAST.CDS.547 or Tepidimicrobiaceae_MAG_08__testmultiplegenomes.RAST.CDS.1722

17. Dipeptide transport via ABC system (ala-thr), EC 3.A.1.5.-
   H2O [cytosol_0] + ATP [cytosol_0] + ala-L-Thr-L [extracellular_0] => ADP [cytosol_0] + Phosphate [cytosol_0] + H+ [cytosol_0] + ala-L-Thr-L [cytosol_0]
   Genes: Tepidimicrobiaceae_MAG_08__testmultiplegenomes.RAST.CDS.1722 or Tepidimicrobiaceae_MAG_08__testmultiplegenomes.RAST.CDS.547

18. Dipeptide transport via ABC system (ala-glu), EC 3.A.1.5.-
   H2O [cytosol_0] + ATP [cytosol_0] + ala-L-glu-L [extracellular_0] => ADP [cytosol_0] + Phosphate [cytosol_0] + H+ [cytosol_0] + ala-L-glu-L [cytosol_0]
   Genes: Tepidimicrobiaceae_MAG_08__testmultiplegenomes.RAST.CDS.547 or Tepidimicrobiaceae_MAG_08__testmultiplegenomes.RAST.CDS.1722

19. Cadmium translocating P type ATPase, EC 3.6.3.3, 3.6.3.46, 3.A.3.-.-
   H2O [cytosol_0] + ATP [cytosol_0] + Cd2+ [cytosol_0] => ADP [cytosol_0] + Phosphate [cytosol_0] + H+ [cytosol_0] + Cd2+ [extracellular_0]
   Genes: Tepidimicrobiaceae_MAG_08__testmultiplegenomes.RAST.CDS.1751

20. Cob(1)alamin transport via ABC system (periplasm), EC 3.6.3.33
   H2O [cytosol_0] + ATP [cytosol_0] + Cbl [extracellular_0] => ADP [cytosol_0] + Phosphate [cytosol_0] + H+ [cytosol_0] + Cbl [cytosol_0]
   Genes: Tepidimicrobiaceae_MAG_08__testmultiplegenomes.RAST.CDS.1460 or (Tepidimicrobiaceae_MAG_08__testmultiplegenomes.RAST.CDS.22 or Tepidimicrobiaceae_MAG_08__testmultiplegenomes.RAST.CDS.1459) or Tepidimicrobiaceae_MAG_08__testmultiplegenomes.RAST.CDS.23

21. nonpolar amino acid transporting ATPase, EC 3.6.3.22
   H2O [cytosol_0] + ATP [cytosol_0] + L-Leucine [extracellular_0] => ADP [cytosol_0] + Phosphate [cytosol_0] + H+ [cytosol_0] + L-Leucine [cytosol_0]
   Genes: Tepidimicrobiaceae_MAG_08__testmultiplegenomes.RAST.CDS.62

22. Branched chain amino acid:H+ symporter (Leucine)
   L-Leucine [extracellular_0] + H+ [extracellular_0] <=> H+ [cytosol_0] + L-Leucine [cytosol_0]
   Genes: unknown gene

23. chromate transport out via proton antiport, EC 2.A.51.-.-
   H+ [extracellular_0] + chromate [cytosol_0] <=> H+ [cytosol_0] + chromate [extracellular_0]
   Genes: Tepidimicrobiaceae_MAG_08__testmultiplegenomes.RAST.CDS.1264 or Tepidimicrobiaceae_MAG_08__testmultiplegenomes.RAST.CDS.1263

24. oligopeptide transporting ATPase, EC 3.6.3.23, 3.A.1.5.-
   H2O [cytosol_0] + ATP [cytosol_0] + Cys-Gly [extracellular_0] => ADP [cytosol_0] + Phosphate [cytosol_0] + H+ [cytosol_0] + Cys-Gly [cytosol_0]
   Genes: Tepidimicrobiaceae_MAG_08__testmultiplegenomes.RAST.CDS.1722 or Tepidimicrobiaceae_MAG_08__testmultiplegenomes.RAST.CDS.547

25. arginine/ornithine antiporter (periplasm)
   L-Arginine [extracellular_0] + Ornithine [cytosol_0] <=> L-Arginine [cytosol_0] + Ornithine [extracellular_0]
   Genes: Tepidimicrobiaceae_MAG_08__testmultiplegenomes.RAST.CDS.159 or Tepidimicrobiaceae_MAG_08__testmultiplegenomes.RAST.CDS.1922 or Tepidimicrobiaceae_MAG_08__testmultiplegenomes.RAST.CDS.1476

26. ARGt2
   L-Arginine [extracellular_0] + H+ [extracellular_0] <=> L-Arginine [cytosol_0] + H+ [cytosol_0]
   Genes: unknown gene

27. nickel transport via ABC system, EC 3.6.3.24, 7.2.2.i
   H2O [cytosol_0] + ATP [cytosol_0] + Ni2+ [extracellular_0] => ADP [cytosol_0] + Phosphate [cytosol_0] + H+ [cytosol_0] + Ni2+ [cytosol_0]
   Genes: Tepidimicrobiaceae_MAG_08__testmultiplegenomes.RAST.CDS.261

28. potassium irreversible transport via proton symporter, EC 2.A.37.-.-
   H+ [extracellular_0] + K+ [extracellular_0] <=> H+ [cytosol_0] + K+ [cytosol_0]
   Genes: Tepidimicrobiaceae_MAG_08__testmultiplegenomes.RAST.CDS.1270 or Tepidimicrobiaceae_MAG_08__testmultiplegenomes.RAST.CDS.1271

29. oligopeptide transporting ATPase, EC 3.6.3.23, 3.A.1.5.-
   H2O [cytosol_0] + ATP [cytosol_0] + Gly-Met [extracellular_0] => ADP [cytosol_0] + Phosphate [cytosol_0] + H+ [cytosol_0] + Gly-Met [cytosol_0]
   Genes: Tepidimicrobiaceae_MAG_08__testmultiplegenomes.RAST.CDS.547 or Tepidimicrobiaceae_MAG_08__testmultiplegenomes.RAST.CDS.1722

30. nonpolar amino acid transporting ATPase, EC 3.6.3.22
   H2O [cytosol_0] + ATP [cytosol_0] + L-Methionine [extracellular_0] => ADP [cytosol_0] + Phosphate [cytosol_0] + L-Methionine [cytosol_0] + H+ [cytosol_0]
   Genes: (Tepidimicrobiaceae_MAG_08__testmultiplegenomes.RAST.CDS.837 and Tepidimicrobiaceae_MAG_08__testmultiplegenomes.RAST.CDS.836) or Tepidimicrobiaceae_MAG_08__testmultiplegenomes.RAST.CDS.838

31. L-methionine reversible transport via proton symport
   L-Methionine [extracellular_0] + H+ [extracellular_0] <=> H+ [cytosol_0] + L-Methionine [cytosol_0]
   Genes: unknown gene

32. zinc transport via ABC system, EC 3.A.1.15.-, 7.2.2.s
   H2O [cytosol_0] + ATP [cytosol_0] + Zn2+ [extracellular_0] => ADP [cytosol_0] + Phosphate [cytosol_0] + Zn2+ [cytosol_0] + H+ [cytosol_0]
   Genes: Tepidimicrobiaceae_MAG_08__testmultiplegenomes.RAST.CDS.1645 or (Tepidimicrobiaceae_MAG_08__testmultiplegenomes.RAST.CDS.1646 and Tepidimicrobiaceae_MAG_08__testmultiplegenomes.RAST.CDS.1647)

33. oligopeptide transporting ATPase, EC 3.6.3.23, 3.A.1.5.-
   H2O [cytosol_0] + ATP [cytosol_0] + ala-L-asp-L [extracellular_0] => ADP [cytosol_0] + Phosphate [cytosol_0] + H+ [cytosol_0] + ala-L-asp-L [cytosol_0]
   Genes: Tepidimicrobiaceae_MAG_08__testmultiplegenomes.RAST.CDS.547 or Tepidimicrobiaceae_MAG_08__testmultiplegenomes.RAST.CDS.1722

34. Gly-Phe ABC transporters, EC 3.A.1.5.-
   H2O [cytosol_0] + ATP [cytosol_0] + Gly-Phe [extracellular_0] => ADP [cytosol_0] + Phosphate [cytosol_0] + H+ [cytosol_0] + Gly-Phe [cytosol_0]
   Genes: Tepidimicrobiaceae_MAG_08__testmultiplegenomes.RAST.CDS.1722 or Tepidimicrobiaceae_MAG_08__testmultiplegenomes.RAST.CDS.547

35. D methionine transport via ABC system, EC 7.4.2.j
   H2O [cytosol_0] + ATP [cytosol_0] + D-Methionine [extracellular_0] => ADP [cytosol_0] + Phosphate [cytosol_0] + H+ [cytosol_0] + D-Methionine [cytosol_0]
   Genes: Tepidimicrobiaceae_MAG_08__testmultiplegenomes.RAST.CDS.836 and Tepidimicrobiaceae_MAG_08__testmultiplegenomes.RAST.CDS.837

36. Aspartate-H+ symport
   L-Aspartate [extracellular_0] + H+ [extracellular_0] <=> L-Aspartate [cytosol_0] + H+ [cytosol_0]
   Genes: Tepidimicrobiaceae_MAG_08__testmultiplegenomes.RAST.CDS.1469

37. Gly-Cys ABC transporters, EC 3.A.1.5.-
   H2O [cytosol_0] + ATP [cytosol_0] + Gly-Cys [extracellular_0] => ADP [cytosol_0] + Phosphate [cytosol_0] + H+ [cytosol_0] + Gly-Cys [cytosol_0]
   Genes: (Tepidimicrobiaceae_MAG_08__testmultiplegenomes.RAST.CDS.1157 or Tepidimicrobiaceae_MAG_08__testmultiplegenomes.RAST.CDS.544 or Tepidimicrobiaceae_MAG_08__testmultiplegenomes.RAST.CDS.995 or Tepidimicrobiaceae_MAG_08__testmultiplegenomes.RAST.CDS.259) or (Tepidimicrobiaceae_MAG_08__testmultiplegenomes.RAST.CDS.547 or Tepidimicrobiaceae_MAG_08__testmultiplegenomes.RAST.CDS.1722) or (Tepidimicrobiaceae_MAG_08__testmultiplegenomes.RAST.CDS.1158 or Tepidimicrobiaceae_MAG_08__testmultiplegenomes.RAST.CDS.258 or Tepidimicrobiaceae_MAG_08__testmultiplegenomes.RAST.CDS.996)

38. putrescine transport via ABC system, EC 3.6.3.31
   H2O [cytosol_0] + ATP [cytosol_0] + Putrescine [extracellular_0] => ADP [cytosol_0] + Phosphate [cytosol_0] + H+ [cytosol_0] + Putrescine [cytosol_0]
   Genes: Tepidimicrobiaceae_MAG_08__testmultiplegenomes.RAST.CDS.1640 or Tepidimicrobiaceae_MAG_08__testmultiplegenomes.RAST.CDS.27 or Tepidimicrobiaceae_MAG_08__testmultiplegenomes.RAST.CDS.1642 or Tepidimicrobiaceae_MAG_08__testmultiplegenomes.RAST.CDS.1641

39. Transport of putrescine extracellular
   Putrescine [extracellular_0] + H+ [extracellular_0] <=> H+ [cytosol_0] + Putrescine [cytosol_0]
   Genes: unknown gene

40. oligopeptide transporting ATPase, EC 3.6.3.23, 3.A.1.5.-
   H2O [cytosol_0] + ATP [cytosol_0] + Gly-Gln [extracellular_0] => ADP [cytosol_0] + Phosphate [cytosol_0] + H+ [cytosol_0] + Gly-Gln [cytosol_0]
   Genes: Tepidimicrobiaceae_MAG_08__testmultiplegenomes.RAST.CDS.1722 or Tepidimicrobiaceae_MAG_08__testmultiplegenomes.RAST.CDS.547

41. riboflavin transport in via proton symport
   H+ [extracellular_0] + Riboflavin [extracellular_0] <=> H+ [cytosol_0] + Riboflavin [cytosol_0]
   Genes: Tepidimicrobiaceae_MAG_08__testmultiplegenomes.RAST.CDS.637

42. Mg2 plus importing ATPase, EC 3.6.3.2, 7.2.2.m
   H2O [cytosol_0] + ATP [cytosol_0] + Mg [extracellular_0] => ADP [cytosol_0] + Phosphate [cytosol_0] + H+ [cytosol_0] + Mg [cytosol_0]
   Genes: unknown gene

43. iron (II) transport via diffusion (extracellular to periplasm)
   Fe2+ [cytosol_0] <=> Fe2+ [extracellular_0]
   Genes: Tepidimicrobiaceae_MAG_08__testmultiplegenomes.RAST.CDS.1753

44. Gly-Try ABC transporters, EC 3.A.1.5.-
   H2O [cytosol_0] + ATP [cytosol_0] + Gly-Tyr [extracellular_0] => ADP [cytosol_0] + Phosphate [cytosol_0] + H+ [cytosol_0] + Gly-Tyr [cytosol_0]
   Genes: Tepidimicrobiaceae_MAG_08__testmultiplegenomes.RAST.CDS.547 or Tepidimicrobiaceae_MAG_08__testmultiplegenomes.RAST.CDS.1722

45. ATP phosphohydrolase ferric ion transporting, EC 3.6.3.30, 7.2.2.e
   H2O [cytosol_0] + ATP [cytosol_0] + fe3 [extracellular_0] => ADP [cytosol_0] + Phosphate [cytosol_0] + H+ [cytosol_0] + fe3 [cytosol_0]
   Genes: unknown gene

46. Glycine betaine transport via proton symport reversible, EC 2.A.1.6.-
   H+ [extracellular_0] + BET [extracellular_0] <=> H+ [cytosol_0] + BET [cytosol_0]
   Genes: Tepidimicrobiaceae_MAG_08__testmultiplegenomes.RAST.CDS.1760 or Tepidimicrobiaceae_MAG_08__testmultiplegenomes.RAST.CDS.1017

47. L-methionine S-oxide transport via ABC system
   H2O [cytosol_0] + ATP [cytosol_0] + L-Methionine S-oxide [extracellular_0] => ADP [cytosol_0] + Phosphate [cytosol_0] + H+ [cytosol_0] + L-Methionine S-oxide [cytosol_0]
   Genes: Tepidimicrobiaceae_MAG_08__testmultiplegenomes.RAST.CDS.836 and Tepidimicrobiaceae_MAG_08__testmultiplegenomes.RAST.CDS.837

48. Mercury (Hg+2) ABC transporter (periplasm)
   H2O [cytosol_0] + ATP [cytosol_0] + Hg2+ [cytosol_0] => ADP [cytosol_0] + Phosphate [cytosol_0] + H+ [cytosol_0] + Hg2+ [extracellular_0]
   Genes: Tepidimicrobiaceae_MAG_08__testmultiplegenomes.RAST.CDS.1751

49. oligopeptide transporting ATPase, EC 3.6.3.23, 3.A.1.5.-
   H2O [cytosol_0] + ATP [cytosol_0] + Ala-Leu [extracellular_0] => ADP [cytosol_0] + Phosphate [cytosol_0] + H+ [cytosol_0] + Ala-Leu [cytosol_0]
   Genes: Tepidimicrobiaceae_MAG_08__testmultiplegenomes.RAST.CDS.547 or Tepidimicrobiaceae_MAG_08__testmultiplegenomes.RAST.CDS.1722

50. D-malate transport in via proton symport
   H+ [extracellular_0] + D-Malate [extracellular_0] <=> H+ [cytosol_0] + D-Malate [cytosol_0]
   Genes: Tepidimicrobiaceae_MAG_08__testmultiplegenomes.RAST.CDS.1912

51. oligopeptide transporting ATPase, EC 3.6.3.23
   H2O [cytosol_0] + ATP [cytosol_0] + gly-asp-L [extracellular_0] => ADP [cytosol_0] + Phosphate [cytosol_0] + H+ [cytosol_0] + gly-asp-L [cytosol_0]
   Genes: Tepidimicrobiaceae_MAG_08__testmultiplegenomes.RAST.CDS.1722 or Tepidimicrobiaceae_MAG_08__testmultiplegenomes.RAST.CDS.547

52. Dipeptide transport via ABC system (gly-pro-L), EC 3.A.1.5.-
   H2O [cytosol_0] + ATP [cytosol_0] + gly-pro-L [extracellular_0] => ADP [cytosol_0] + Phosphate [cytosol_0] + H+ [cytosol_0] + gly-pro-L [cytosol_0]
   Genes: Tepidimicrobiaceae_MAG_08__testmultiplegenomes.RAST.CDS.1722 or Tepidimicrobiaceae_MAG_08__testmultiplegenomes.RAST.CDS.547

53. Gly-Leu ABC transporters, EC 3.A.1.5.-
   H2O [cytosol_0] + ATP [cytosol_0] + Gly-Leu [extracellular_0] => ADP [cytosol_0] + Phosphate [cytosol_0] + H+ [cytosol_0] + Gly-Leu [cytosol_0]
   Genes: Tepidimicrobiaceae_MAG_08__testmultiplegenomes.RAST.CDS.547 or Tepidimicrobiaceae_MAG_08__testmultiplegenomes.RAST.CDS.1722

54. nonpolar amino acid transporting ATPase, EC 3.6.3.22
   H2O [cytosol_0] + ATP [cytosol_0] + L-Isoleucine [extracellular_0] => ADP [cytosol_0] + Phosphate [cytosol_0] + H+ [cytosol_0] + L-Isoleucine [cytosol_0]
   Genes: Tepidimicrobiaceae_MAG_08__testmultiplegenomes.RAST.CDS.62

55. Branched chain amino acid:H+ symporter (Isoleucine)
   H+ [extracellular_0] + L-Isoleucine [extracellular_0] <=> L-Isoleucine [cytosol_0] + H+ [cytosol_0]
   Genes: unknown gene

56. Biotin ABC transporter
   H2O [cytosol_0] + ATP [cytosol_0] + BIOT [extracellular_0] => ADP [cytosol_0] + Phosphate [cytosol_0] + H+ [cytosol_0] + BIOT [cytosol_0]
   Genes: Tepidimicrobiaceae_MAG_08__testmultiplegenomes.RAST.CDS.1882 or Tepidimicrobiaceae_MAG_08__testmultiplegenomes.RAST.CDS.28

57. Biotin uptake
   H+ [extracellular_0] + BIOT [extracellular_0] <=> BIOT [cytosol_0] + H+ [cytosol_0]
   Genes: unknown gene

58. ABC type manganese permease complex, EC 3.6.3.35, 3.A.1.15.-, 7.2.2.c
   H2O [cytosol_0] + ATP [cytosol_0] + Mn2+ [extracellular_0] => ADP [cytosol_0] + Phosphate [cytosol_0] + Mn2+ [cytosol_0] + H+ [cytosol_0]
   Genes: Tepidimicrobiaceae_MAG_08__testmultiplegenomes.RAST.CDS.1298 and Tepidimicrobiaceae_MAG_08__testmultiplegenomes.RAST.CDS.1296 and Tepidimicrobiaceae_MAG_08__testmultiplegenomes.RAST.CDS.1297 and Tepidimicrobiaceae_MAG_08__testmultiplegenomes.RAST.CDS.1295

59. Vitamin ABC transport
   H2O [cytosol_0] + ATP [cytosol_0] + Vitamin B12 [extracellular_0] => ADP [cytosol_0] + Phosphate [cytosol_0] + H+ [cytosol_0] + Vitamin B12 [cytosol_0]
   Genes: Tepidimicrobiaceae_MAG_08__testmultiplegenomes.RAST.CDS.1460 or (Tepidimicrobiaceae_MAG_08__testmultiplegenomes.RAST.CDS.22 or Tepidimicrobiaceae_MAG_08__testmultiplegenomes.RAST.CDS.1459) or Tepidimicrobiaceae_MAG_08__testmultiplegenomes.RAST.CDS.23

60. Dipeptide transport via ABC system (gly-glu)
   H2O [cytosol_0] + ATP [cytosol_0] + gly-glu-L [extracellular_0] => ADP [cytosol_0] + Phosphate [cytosol_0] + H+ [cytosol_0] + gly-glu-L [cytosol_0]
   Genes: Tepidimicrobiaceae_MAG_08__testmultiplegenomes.RAST.CDS.1722 or Tepidimicrobiaceae_MAG_08__testmultiplegenomes.RAST.CDS.547

61. oligopeptide transporting ATPase, EC 3.6.3.23, 3.A.1.5.-
   H2O [cytosol_0] + ATP [cytosol_0] + Ala-Gln [extracellular_0] => ADP [cytosol_0] + Phosphate [cytosol_0] + H+ [cytosol_0] + Ala-Gln [cytosol_0]
   Genes: Tepidimicrobiaceae_MAG_08__testmultiplegenomes.RAST.CDS.547 or Tepidimicrobiaceae_MAG_08__testmultiplegenomes.RAST.CDS.1722

62. Uracil permease, EC 2.A.40.-.-
   H+ [extracellular_0] + Uracil [extracellular_0] <=> H+ [cytosol_0] + Uracil [cytosol_0]
   Genes: Tepidimicrobiaceae_MAG_08__testmultiplegenomes.RAST.CDS.740

63. Dipeptide transport via ABC system (met-ala), EC 3.A.1.5.-
   H2O [cytosol_0] + ATP [cytosol_0] + met-L-ala-L [extracellular_0] => ADP [cytosol_0] + Phosphate [cytosol_0] + H+ [cytosol_0] + met-L-ala-L [cytosol_0]
   Genes: Tepidimicrobiaceae_MAG_08__testmultiplegenomes.RAST.CDS.1722 or Tepidimicrobiaceae_MAG_08__testmultiplegenomes.RAST.CDS.547

64. nonpolar amino acid transporting ATPase, EC 3.6.3.22
   H2O [cytosol_0] + ATP [cytosol_0] + L-Valine [extracellular_0] => ADP [cytosol_0] + Phosphate [cytosol_0] + H+ [cytosol_0] + L-Valine [cytosol_0]
   Genes: Tepidimicrobiaceae_MAG_08__testmultiplegenomes.RAST.CDS.62

65. L-valine transport in via proton symport
   L-Valine [extracellular_0] + H+ [extracellular_0] <=> L-Valine [cytosol_0] + H+ [cytosol_0]
   Genes: unknown gene

66. Dipeptide transport via ABC system (gly-asn), EC 3.A.1.5.-
   H2O [cytosol_0] + ATP [cytosol_0] + gly-asn-L [extracellular_0] => ADP [cytosol_0] + Phosphate [cytosol_0] + H+ [cytosol_0] + gly-asn-L [cytosol_0]
   Genes: Tepidimicrobiaceae_MAG_08__testmultiplegenomes.RAST.CDS.547 or Tepidimicrobiaceae_MAG_08__testmultiplegenomes.RAST.CDS.1722

67. Methanol diffusion
   Methanol [extracellular_0] <=> Methanol [cytosol_0]
   Genes: unknown gene

68. Potassium uptake, EC 1.A.1.-.-
   K+ [cytosol_0] => K+ [extracellular_0]
   Genes: Tepidimicrobiaceae_MAG_08__testmultiplegenomes.RAST.CDS.1189

69. oligopeptide transporting ATPase, EC 3.6.3.23, 3.A.1.5.-
   H2O [cytosol_0] + ATP [cytosol_0] + Ala-His [extracellular_0] => ADP [cytosol_0] + Phosphate [cytosol_0] + H+ [cytosol_0] + Ala-His [cytosol_0]
   Genes: Tepidimicrobiaceae_MAG_08__testmultiplegenomes.RAST.CDS.1722 or Tepidimicrobiaceae_MAG_08__testmultiplegenomes.RAST.CDS.547

70. L lysine transport out via proton antiport reversible
   L-Lysine [cytosol_0] + H+ [extracellular_0] <=> L-Lysine [extracellular_0] + H+ [cytosol_0]
   Genes: Tepidimicrobiaceae_MAG_08__testmultiplegenomes.RAST.CDS.831

71. Adenosylcobalamin transport via ABC system (periplasm), EC 3.6.3.33
   H2O [cytosol_0] + ATP [cytosol_0] + Calomide [extracellular_0] => ADP [cytosol_0] + Phosphate [cytosol_0] + H+ [cytosol_0] + Calomide [cytosol_0]
   Genes: (Tepidimicrobiaceae_MAG_08__testmultiplegenomes.RAST.CDS.22 or Tepidimicrobiaceae_MAG_08__testmultiplegenomes.RAST.CDS.1459) or Tepidimicrobiaceae_MAG_08__testmultiplegenomes.RAST.CDS.1460 or Tepidimicrobiaceae_MAG_08__testmultiplegenomes.RAST.CDS.23

72. L-proline transport in via proton symport
   H+ [extracellular_0] + L-Proline [extracellular_0] <=> L-Proline [cytosol_0] + H+ [cytosol_0]
   Genes: unknown gene

73. Thiamine transporter
   Thiamin [extracellular_0] + H+ [extracellular_0] <=> Thiamin [cytosol_0] + H+ [cytosol_0]
   Genes: unknown gene

74. PHEt6, EC 2.A.3.1.-
   H+ [extracellular_0] + L-Phenylalanine [extracellular_0] <=> L-Phenylalanine [cytosol_0] + H+ [cytosol_0]
   Genes: unknown gene

75. L-asparagine transport in via proton symport
   L-Asparagine [extracellular_0] + H+ [extracellular_0] <=> H+ [cytosol_0] + L-Asparagine [cytosol_0]
   Genes: unknown gene

76. folate transport via proton simport
   Folate [extracellular_0] + H+ [extracellular_0] <=> Folate [cytosol_0] + H+ [cytosol_0]
   Genes: unknown gene

77. Pyridoxal transport
   Pyridoxal [extracellular_0] <=> Pyridoxal [cytosol_0]
   Genes: unknown gene

78. L-glutamine reversible transport via proton symport
   H+ [extracellular_0] + L-Glutamine [extracellular_0] <=> L-Glutamine [cytosol_0] + H+ [cytosol_0]
   Genes: unknown gene

79. L-cysteine reversible transport via proton symport
   L-Cysteine [extracellular_0] + H+ [extracellular_0] <=> H+ [cytosol_0] + L-Cysteine [cytosol_0]
   Genes: unknown gene

80. S adenosylmethionine permease SAM3
   H+ [extracellular_0] + S-Adenosyl-L-methionine [extracellular_0] <=> S-Adenosyl-L-methionine [cytosol_0] + H+ [cytosol_0]
   Genes: unknown gene

81. L-tryptophan transport in via proton symport, EC 2.A.3.1.-
   L-Tryptophan [extracellular_0] + H+ [extracellular_0] <=> H+ [cytosol_0] + L-Tryptophan [cytosol_0]
   Genes: unknown gene

82. TYRt6, EC 2.A.3.1.-
   L-Tyrosine [extracellular_0] + H+ [extracellular_0] <=> H+ [cytosol_0] + L-Tyrosine [cytosol_0]
   Genes: unknown gene

83. Nicotinate transport Plasma membrane
   Niacin [extracellular_0] <=> Niacin [cytosol_0]
   Genes: unknown gene

84. HISt2
   H+ [extracellular_0] + L-Histidine [extracellular_0] <=> L-Histidine [cytosol_0] + H+ [cytosol_0]
   Genes: unknown gene

85. Heme transport via ABC system
   H2O [cytosol_0] + ATP [cytosol_0] + Heme [extracellular_0] <=> Phosphate [cytosol_0] + Heme [cytosol_0] + H+ [cytosol_0] + ADP [cytosol_0]
   Genes: unknown gene

86. SERt2, EC 2.A.42.-.-
   H+ [extracellular_0] + L-Serine [extracellular_0] <=> H+ [cytosol_0] + L-Serine [cytosol_0]
   Genes: unknown gene

87. Pantothenate reversible transport via proton symport
   H+ [extracellular_0] + PAN [extracellular_0] <=> PAN [cytosol_0] + H+ [cytosol_0]
   Genes: unknown gene

88. THRt2
   H+ [extracellular_0] + L-Threonine [extracellular_0] <=> L-Threonine [cytosol_0] + H+ [cytosol_0]
   Genes: unknown gene

89. L-alanine transport in via proton symport
   H+ [extracellular_0] + L-Alanine [extracellular_0] <=> L-Alanine [cytosol_0] + H+ [cytosol_0]
   Genes: unknown gene

90. cobalt (Co+2) transport out via proton antiport (periplasm)
   Co2+ [extracellular_0] + H+ [cytosol_0] => H+ [extracellular_0] + Co2+ [cytosol_0]
   Genes: unknown gene

91. GTP transport via diffusion (extracellular to periplasm)
   GTP [extracellular_0] => GTP [cytosol_0]
   Genes: unknown gene

92. 1,2 diacylglycerol transport via flipping (periplasm to cytoplasm, n-C18:0)
   1,2-Diacyl-sn-glycerol dioctadecanoyl [extracellular_0] => 1,2-Diacyl-sn-glycerol dioctadecanoyl [cytosol_0]
   Genes: unknown gene

93. dTTP reversible uniport
   TTP [extracellular_0] => TTP [cytosol_0]
   Genes: unknown gene

94. Transport of arabinose low affinity extracellular
   D-Arabinose [extracellular_0] => D-Arabinose [cytosol_0]
   Genes: unknown gene

95. ADNt2r
   Adenosine [extracellular_0] + H+ [extracellular_0] => Adenosine [cytosol_0] + H+ [cytosol_0]
   Genes: unknown gene

96. M-diaminopimelic acid ABC transport (periplasm), EC 7.4.2.-
   H2O [cytosol_0] + meso-2,6-Diaminopimelate [extracellular_0] + ATP [cytosol_0] => meso-2,6-Diaminopimelate [cytosol_0] + Phosphate [cytosol_0] + ADP [cytosol_0] + H+ [cytosol_0]
   Genes: unknown gene

97. nitrate transport in via proton symport
   Nitrate [extracellular_0] + H+ [extracellular_0] => Nitrate [cytosol_0] + H+ [cytosol_0]
   Genes: unknown gene

98. Nitrate reductase (Menaquinol-8) (periplasm)
   2 H+ [cytosol_0] + Nitrate [cytosol_0] + Menaquinol 8 [cytosol_0] => H2O [cytosol_0] + 2 H+ [extracellular_0] + Nitrite [cytosol_0] + Menaquinone 8 [cytosol_0]
   Genes: Tepidimicrobiaceae_MAG_08__testmultiplegenomes.RAST.CDS.538

99. Nitrate reductase cytochrome-c type (2 protons translocated)
   3 H+ [extracellular_0] + Nitrate [cytosol_0] + Cytochrome-C-red [cytosol_0] => H2O [cytosol_0] + Nitrite [cytosol_0] + Cytochrome-C-ox [cytosol_0]
   Genes: Tepidimicrobiaceae_MAG_08__testmultiplegenomes.RAST.CDS.538

100. calcium transport in/out via proton antiporter, EC 2.A.19.-.-
   Ca2+ [extracellular_0] + H+ [cytosol_0] => H+ [extracellular_0] + Ca2+ [cytosol_0]
   Genes: unknown gene

101. sulfate transport in via proton symport, EC 2.A.53.-.-
   H+ [extracellular_0] + Sulfate [extracellular_0] => Sulfate [cytosol_0] + H+ [cytosol_0]
   Genes: unknown gene

102. Chlorideproton antiport
   2 Cl- [extracellular_0] + H+ [cytosol_0] => H+ [extracellular_0] + 2 Cl- [cytosol_0]
   Genes: unknown gene

103. Copper transporting ATPase, EC 3.6.3.-, 3.6.3.4, 3.A.3.-.-
   H2O [cytosol_0] + ATP [cytosol_0] + Cu2+ [cytosol_0] => ADP [cytosol_0] + Phosphate [cytosol_0] + Cu2+ [extracellular_0] + H+ [cytosol_0]
   Genes: Tepidimicrobiaceae_MAG_08__testmultiplegenomes.RAST.CDS.1390 or Tepidimicrobiaceae_MAG_08__testmultiplegenomes.RAST.CDS.1751

104. Copper transport via ABC system
   H2O [cytosol_0] + ATP [cytosol_0] + Cu2+ [extracellular_0] => ADP [cytosol_0] + Phosphate [cytosol_0] + Cu2+ [cytosol_0] + H+ [cytosol_0]
   Genes: Tepidimicrobiaceae_MAG_08__testmultiplegenomes.RAST.CDS.1751 or Tepidimicrobiaceae_MAG_08__testmultiplegenomes.RAST.CDS.1390

105. Na plus glutamate symport
   L-Glutamate [extracellular_0] + Na+ [extracellular_0] <=> L-Glutamate [cytosol_0] + Na+ [cytosol_0]
   Genes: Tepidimicrobiaceae_MAG_08__testmultiplegenomes.RAST.CDS.1967 or Tepidimicrobiaceae_MAG_08__testmultiplegenomes.RAST.CDS.1469

106. GLUt2
   L-Glutamate [cytosol_0] + H+ [cytosol_0] => L-Glutamate [extracellular_0] + H+ [extracellular_0]
   Genes: Tepidimicrobiaceae_MAG_08__testmultiplegenomes.RAST.CDS.1469

107. spermidine transport via ABC system, EC 3.6.3.31
   H2O [cytosol_0] + ATP [cytosol_0] + Spermidine [extracellular_0] => ADP [cytosol_0] + Phosphate [cytosol_0] + H+ [cytosol_0] + Spermidine [cytosol_0]
   Genes: Tepidimicrobiaceae_MAG_08__testmultiplegenomes.RAST.CDS.1640 or Tepidimicrobiaceae_MAG_08__testmultiplegenomes.RAST.CDS.27 or Tepidimicrobiaceae_MAG_08__testmultiplegenomes.RAST.CDS.1642 or Tepidimicrobiaceae_MAG_08__testmultiplegenomes.RAST.CDS.1641

108. spermidine transport in via proton antiport
   H+ [extracellular_0] + Spermidine [cytosol_0] <=> Spermidine [extracellular_0] + H+ [cytosol_0]
   Genes: unknown gene

109. glycine transport in via sodium symport (periplasm)
   Glycine [extracellular_0] + Na+ [extracellular_0] <=> Glycine [cytosol_0] + Na+ [cytosol_0]
   Genes: Tepidimicrobiaceae_MAG_08__testmultiplegenomes.RAST.CDS.783

110. glycine transport in/out via proton symport, EC 2.A.3.1.-
   H+ [cytosol_0] + Glycine [cytosol_0] => Glycine [extracellular_0] + H+ [extracellular_0]
   Genes: unknown gene